Threonine and Lysine Metabolism in an organism or community that the file does not name
Subsystem of lane122s000539_shovill (franciscozorrilla/soil_auxo), a genome-scale metabolic model of an organism or community that the file does not name. It holds 11 reactions and 15 genes.
The model file names no subsystems; reactions are grouped by the subsystem or pathway that their identifiers have in BiGG, VMH, KEGG or MetaCyc, so a group may be only a fragment of its pathway.

1. Aminopropanol dehydrogenase reversible (APPLDHr), EC 1.1.1.75, 2.3.1.37
   Aminoacetone + H+ + NADH <=> 1-Aminopropan-2-ol + NAD+  (cytosol)
   Genes: contig00007_145

2. Aspartate kinase (ASPK), EC 2.7.2.4
   L-Aspartate + ATP <=> 4-Phospho-L-aspartate + ADP  (cytosol)
   Genes: contig00001_347 or contig00003_289 or contig00009_51

3. Aspartate-semialdehyde dehydrogenase (ASAD), EC 1.2.1.11
   L-Aspartate 4-semialdehyde + NADP+ + Phosphate <=> 4-Phospho-L-aspartate + H+ + NADPH  (cytosol)
   Genes: contig00003_288

4. Diaminopimelate epimerase (DAPE), EC 5.1.1.7
   LL-2,6-Diaminoheptanedioate <=> Meso-2,6-Diaminoheptanedioate  (cytosol)
   Genes: contig00030_12

5. Diaminopimelate decarboxylase (DAPDC), EC 4.1.1.20
   Meso-2,6-Diaminoheptanedioate + H+ => CO2 + L-Lysine  (cytosol)
   Genes: contig00008_156

6. Lysine decarboxylase (LYSDC), EC 4.1.1.18
   H+ + L-Lysine => 1,5-Diaminopentane + CO2  (cytosol)
   Genes: contig00029_2

7. Homoserine dehydrogenase (NADPH) (HSDy), EC 1.1.1.3
   L-Homoserine + NADP+ <=> L-Aspartate 4-semialdehyde + H+ + NADPH  (cytosol)
   Genes: contig00002_336 or contig00038_9

8. Dihydrodipicolinate synthase (DHDPS)
   L-Aspartate 4-semialdehyde + Pyruvate => 2,3-Dihydrodipicolinate + 2 H2O + H+  (cytosol)
   Genes: contig00003_290 or contig00010_33

9. Dihydrodipicolinate reductase (NADPH) (DHDPRy), EC 1.3.1.26
   2,3-Dihydrodipicolinate + H+ + NADPH => NADP+ + 2,3,4,5-Tetrahydrodipicolinate  (cytosol)
   Genes: contig00010_47

10. Homoserine kinase (HSK), EC 2.7.1.39
   ATP + L-Homoserine => ADP + H+ + O-Phospho-L-homoserine  (cytosol)
   Genes: contig00002_338

11. Threonine synthase (THRS), EC 4.2.3.1
   H2O + O-Phospho-L-homoserine => Phosphate + L-Threonine  (cytosol)
   Genes: contig00002_337